Glycerolipid metabolism - Klebsiella pneumoniae 34618
KEGG pathway kpnu00561
Organism: Klebsiella pneumoniae 34618 (Prokaryotes > Bacteria > Enterobacteria > Klebsiella)
Derived from the reference map by orthology, which does not show that the pathway is active here.
Class: Metabolism > Lipid metabolism

## Reactions
  sn-Glycerol 3-phosphate => 1-Acyl-sn-glycerol 3-phosphate. sn-Glycerol 3-phosphate + Acyl-CoA <=> 1-Acyl-sn-glycerol 3-phosphate + CoA (R00851, EC 2.3.1.15). Catalysed by glycerol-3-phosphate O-acyltransferase: LI86_25105.
  1-Acyl-sn-glycerol 3-phosphate => Phosphatidate. Phosphatidate + CoA <=> 1-Acyl-sn-glycerol 3-phosphate + Acyl-CoA (R02241, EC 2.3.1.51). Catalysed by 1-acyl-sn-glycerol-3-phosphate acyltransferase: LI86_03605.
  Glycerol => sn-Glycerol 3-phosphate. ATP + Glycerol <=> ADP + sn-Glycerol 3-phosphate (R00847, EC 2.7.1.30). Catalysed by glycerol kinase: glpK (LI86_00510), LI86_19120.
  Acyl phosphate + sn-Glycerol 3-phosphate => 1-Acyl-sn-glycerol 3-phosphate. Acyl phosphate + sn-Glycerol 3-phosphate <=> 1-Acyl-sn-glycerol 3-phosphate + Orthophosphate (R12241, EC 2.3.1.275). Catalysed by acyl phosphate:glycerol-3-phosphate acyltransferase: LI86_03460.
  1,2-Diacyl-sn-glycerol => Phosphatidate. ATP + 1,2-Diacyl-sn-glycerol <=> ADP + Phosphatidate (R02240, EC 2.7.1.107). Catalysed by diacylglycerol kinase (ATP): LI86_25100.
  Digalactosyl-diacylglycerol => 1,2-Diacyl-3-beta-D-galactosyl-sn-glycerol. Digalactosyl-diacylglycerol + H2O <=> 1,2-Diacyl-3-beta-D-galactosyl-sn-glycerol + D-Galactose (R04470, EC 3.2.1.22). Catalysed by alpha-galactosidase: LI86_24675; alpha-galactosidase: LI86_26275.
  Glycerol <=> Glycerone. Glycerol + NAD+ <=> Glycerone + NADH + H+ (R01034, EC 1.1.1.6). Catalysed by glycerol dehydrogenase: gldA (LI86_26080), gldA (LI86_03290).
  Glycerone => Glycerone phosphate. ATP + Glycerone <=> ADP + Glycerone phosphate (R01011, EC 2.7.1.29). Catalysed by glycerone kinase: LI86_03265.
  Glycerone => Glycerone phosphate. Phosphoenolpyruvate + Glycerone <=> Pyruvate + Glycerone phosphate (R01012, EC 2.7.1.121). Catalysed by phosphoenolpyruvate---glycerone phosphotransferase subunit DhaK: LI86_03280; phosphoenolpyruvate---glycerone phosphotransferase subunit DhaL: LI86_03275; phosphoenolpyruvate---glycerone phosphotransferase subunit DhaM: LI86_03270.
  D-Glycerate => 2-Phospho-D-glycerate. D-Glycerate + ATP <=> 2-Phospho-D-glycerate + ADP (R08572, EC 2.7.1.165). Catalysed by glycerate 2-kinase: LI86_05440, LI86_03060, LI86_13035; glycerate 2-kinase: LI86_15715.
  Glycerol <=> D-Glyceraldehyde. Glycerol + NADP+ <=> D-Glyceraldehyde + NADPH + H+ (R01041, EC 1.1.1.2). Catalysed by alcohol dehydrogenase (NADP+): LI86_00435.
  Glycerol => 3-Hydroxypropanal. Glycerol <=> 3-Hydroxypropanal + H2O (R01047, EC 4.2.1.30). Catalysed by glycerol dehydratase large subunit: pduC (LI86_03320); glycerol dehydratase medium subunit: LI86_03325; glycerol dehydratase small subunit: LI86_03330.
  3-Hydroxypropanal => Propane-1,3-diol. Propane-1,3-diol + NAD+ <=> 3-Hydroxypropanal + NADH + H+ (R03119, EC 1.1.1.202). Catalysed by 1,3-propanediol dehydrogenase: LI86_03310.
  Acyl-[acyl-carrier protein] => Acyl phosphate. Acyl-[acyl-carrier protein] + Orthophosphate <=> Acyl phosphate + Acyl-carrier protein (R12240, EC 2.3.1.274). Catalysed by phosphate acyltransferase: LI86_16630.
